One subsystem of Path2Models BMID000000142237, a genome-scale metabolic model of Tetrapisispora phaffii (strain ATCC 24235 / CBS 4417 / NBRC 1672 / NRRL Y-8282 / UCD 70-5): 10 reactions and 9 genes.
The model assigns no subsystems; reactions are grouped by the KEGG pathway of their KEGG reaction, so a group may be only a fragment of its pathway. Arrows are two-way because the pipeline did not curate directions.

1. Acetyl-CoA:acetyl-CoA C-acetyltransferase, EC 2.3.1.16, 2.3.1.9
   CoA + acetoacetyl-CoA(4-) ⇌ 2 acetyl-CoA(4-)  (intracellular)
   Genes: ERG10 [TPHA_0C01800]

2. Acetyl-CoA:carbon-dioxide ligase (ADP-forming), EC 6.4.1.2
   H(+) + malonyl-CoA(5-) + ADP + phosphate ⇌ acetyl-CoA(4-) + ATP + bicarbonate  (intracellular)
   Genes: TPHA0H02190 [TPHA_0H02190]

3. R03158, EC 3.1.2.4
   H(+) + CoA + 3-hydroxypropanoate ⇌ 3-hydroxypropanoyl-CoA(4-) + H2O  (intracellular)
   Genes: EHD3 [TPHA_0M01100]

4. beta-alanine:2-oxoglutarate aminotransferase, EC 2.6.1.19, 2.6.1.55
   3-oxopropanoate + L-glutamate ⇌ beta-alanine zwitterion + 2-oxoglutarate  (intracellular)
   Genes: UGA1 [TPHA_0K01360]

5. L-Alanine:3-oxopropanoate aminotransferase, EC 2.6.1.18
   3-oxopropanoate + L-alanine zwitterion ⇌ beta-alanine zwitterion + pyruvate  (intracellular)
   Genes: UGA1 [TPHA_0K01360]

6. 2-Hydroxybutane-1,2,3-tricarboxylate hydro-lyase, EC 4.2.1.79
   (2R,3S)-2-methylcitrate ⇌ (Z)-but-2-ene-1,2,3-tricarboxylate + H2O  (intracellular)
   Genes: PDH1 [TPHA_0P00490]

7. Propionyladenylate:CoA propionyltransferase, EC 6.2.1.1, 6.2.1.17
   H(+) + AMP + propionyl-CoA(4-) ⇌ CoA + propanoyl-AMP(1-)  (intracellular)
   Genes: ACS2 [TPHA_0A01350] or ACS1 [TPHA_0N00220]

8. ATP:propanoate adenylyltransferase, EC 2.8.3.1, 6.2.1.1, 6.2.1.17
   H(+) + ATP + propionate ⇌ diphosphate(3-) + propanoyl-AMP(1-)  (intracellular)
   Genes: ACS2 [TPHA_0A01350] or ACS1 [TPHA_0N00220]

9. Succinate:CoA ligase (ADP-forming), EC 6.2.1.4, 6.2.1.5
   ADP + phosphate + succinyl-CoA(5-) ⇌ CoA + succinate(2-) + ATP  (intracellular)
   Genes: LSC2 [TPHA_0A05220] or LSC1 [TPHA_0E01470]

10. Succinate:CoA ligase (GDP-forming), EC 6.2.1.4
   H(+) + CoA + succinate(2-) + GTP ⇌ GDP(2-) + phosphate + succinyl-CoA(5-)  (intracellular)
   Genes: LSC2 [TPHA_0A05220] or LSC1 [TPHA_0E01470]

Genes: LSC2, LSC1, ERG10, EHD3, UGA1, TPHA0H02190, PDH1, ACS2, ACS1

Subsystem: Propanoate metabolism